Glutathione metabolism in Tannerella forsythia (strain ATCC 43037 / JCM 10827 / FDC 338)
Subsystem of Path2Models BMID000000140859, a genome-scale metabolic model of Tannerella forsythia (strain ATCC 43037 / JCM 10827 / FDC 338). It holds 7 reactions and 9 genes.
The model assigns no subsystems; reactions are grouped by the KEGG pathway of their KEGG reaction, so a group may be only a fragment of its pathway. Arrows are two-way because the pipeline did not curate directions.

1. 6-phospho-D-gluconate:NADP+ 2-oxidoreductase (decarboxylating), EC 1.1.1.-, 1.1.1.44
   CO(2) + D-ribulose 5-phosphate(2-) + NADPH ⇌ 6-phosphonatooxy-D-gluconate + NADP(+)  (intracellular)
   Genes: gnd [BFO_0442] or MetaCyc_GHRQ_441_MONOMER

2. D-glucose-6-phosphate:NADP+ 1-oxidoreductase, EC 1.1.1.49
   H(+) + 6-O-phosphono-D-glucono-1,5-lactone + NADPH ⇌ NADP(+) + beta-D-glucose 6-phosphate(2-)  (intracellular)
   Genes: zwf [BFO_0458] or MetaCyc_GHRQ_457_MONOMER

3. glutathione:NADP+ oxidoreductase, EC 1.6.4.2, 1.8.1.7
   H(+) + glutathione disulfide(2-) + NADPH ⇌ NADP(+) + 2 glutathione  (intracellular)
   Genes: MetaCyc_GHRQ_2904_MONOMER

4. glutathione:hydrogen-peroxide oxidoreductase, EC 1.11.1.9
   hydrogen peroxide + 2 glutathione ⇌ glutathione disulfide(2-) + 2 H2O  (intracellular)
   Genes: BFO_RS05795 [BFO_1338] or MetaCyc_GHRQ_1336_MONOMER

5. glutathione:lipid-hydroperoxide oxidoreductase, EC 1.11.1.12
   lipid + glutathione disulfide(2-) + 2 H2O ⇌ alkyl hydroperoxide + 2 glutathione  (intracellular)
   Genes: MetaCyc_GHRQ_1336_MONOMER

6. L-cysteinylglycine dipeptidase, EC 3.4.11.1, 3.4.11.2, 3.4.11.23, 3.4.13.-, 3.4.13.18, 3.4.13.3
   H2O + L-cysteinylglycine ⇌ glycine + L-cysteine zwitterion  (intracellular)
   Genes: BFO_RS04540 [BFO_1038] or BFO_RS10455 [BFO_2543]

7. R04951, EC 3.4.11.1, 3.4.11.2, 3.4.11.23, 3.4.13.-
   H2O + R-S-Cysteinylglycine ⇌ S-alkyl-L-cysteine + glycine  (intracellular)
   Genes: BFO_RS04540 [BFO_1038] or BFO_RS10455 [BFO_2543]